# RNA polymerase - Acinetobacter baumannii 1656-2
KEGG pathway abx03020
Organism: Acinetobacter baumannii 1656-2 (Prokaryotes > Bacteria > other Gammaproteobacteria > Acinetobacter)
The steps and any description are KEGG's general ones. This genome's genes are matched to them by orthology.
Class: Genetic Information Processing > Transcription

Genes
- ABK1_0330: rpoB [K03043; EC 2.7.7.6]
- ABK1_0331: rpoC [K03046; EC 2.7.7.6]
- ABK1_3303: RNA polymerase, alpha subunit [K03040; EC 2.7.7.6]
- ABK1_3422: rpoZ [K03060; EC 2.7.7.6]
